One subsystem of AGORA2 Campylobacter coli 1148, a genome-scale metabolic model of Campylobacter coli 1148, version 2.01: 16 reactions and 19 genes.

1. O3-Acetyl-L-serine acetate-lyase (adding 3,4-dihydroxypyridin-1-yl)
   3,4-Dihydroxypyridine + O-Acetyl-L-serine <=> 3-(3,4-Dihydroxypyridin-1-yl)-L-alanine + Acetate + 2 proton  (cytosol)
   Genes: WP_002799265.1

2. O3-acetyl-L-serine:pyrazole 1-(2-amino-2-carboxyethyl)transferase
   O-Acetyl-L-serine + Pyrazole <=> Acetate + beta-Pyrazol-1-ylalanine + proton  (cytosol)
   Genes: kdsA

3. aspartate kinase, irreversible
   L-aspartate + ATP => 4-Phospho-L-aspartate + ADP  (cytosol)
   Genes: 887292.3.1350.peg

4. aspartate-semialdehyde dehydrogenase, EC 1.2.1.11
   L-Aspartate 4-semialdehyde + Nicotinamide adenine dinucleotide phosphate + hydrogenphosphate <=> 4-Phospho-L-aspartate + proton + Nicotinamide adenine dinucleotide phosphate - reduced  (cytosol)
   Genes: 887292.3.914_2.peg

5. choline dehydrogenase, EC 1.1.1.-, 1.1.1.1
   Choline + Nicotinamide adenine dinucleotide => betaine aldehyde + proton + Nicotinamide adenine dinucleotide - reduced  (cytosol)
   Genes: CCO25_RS06370 or WP_002799274.1

6. glycine cleavage complex, EC 2.1.2.10
   S-Aminomethyldihydrolipoylprotein + 5,6,7,8-Tetrahydrofolate => Dihydrolipolprotein + 5,10-Methylenetetrahydrofolate + Ammonium  (cytosol)
   Genes: WP_002778539.1 or CCO25_RS01800

7. Glycine Hydroxymethyltransferase, Reversible, EC 2.1.2.1
   L-serine + 5,6,7,8-Tetrahydrofolate <=> Glycine + Water + 5,10-Methylenetetrahydrofolate  (cytosol)
   Genes: 887292.3.148.peg

8. homoserine dehydrogenase (NADH), EC 1.1.1.3
   L-homoserine + Nicotinamide adenine dinucleotide <=> L-Aspartate 4-semialdehyde + proton + Nicotinamide adenine dinucleotide - reduced  (cytosol)
   Genes: 887292.3.1007.peg

9. homoserine dehydrogenase (NADPH), EC 1.1.1.3
   L-homoserine + Nicotinamide adenine dinucleotide phosphate <=> L-Aspartate 4-semialdehyde + proton + Nicotinamide adenine dinucleotide phosphate - reduced  (cytosol)
   Genes: 887292.3.1007.peg

10. homoserine kinase, EC 2.7.1.39
   ATP + L-homoserine => ADP + proton + O-phosphonato-L-homoserine(2-)  (cytosol)
   Genes: 887292.3.1379_6.peg

11. Threonine Synthase, EC 4.2.3.1
   Water + O-phosphonato-L-homoserine(2-) => hydrogenphosphate + L-threonine  (cytosol)
   Genes: 887292.3.1689.peg

12. L-Threonine Deaminase, EC 4.3.1.19
   L-threonine => 2-Oxobutanoate + Ammonium  (cytosol)
   Genes: 887292.3.1596_1.peg

13. O-carbamoyl-L-serine ammonia-lyase (decarboxylating; pyruvate-forming)
   Water + proton + O-Carbamoyl-L-serine <=> Carbon dioxide + 2 Ammonium + Pyruvate  (cytosol)
   Genes: WP_002799527.1

14. 3-Phospho-D-glycerateNAD+ 2-oxidoreductase, EC 1.1.1.95
   3-Phospho-D-glycerate + Nicotinamide adenine dinucleotide <=> 3-phosphonatooxypyruvate(3-) + proton + Nicotinamide adenine dinucleotide - reduced  (cytosol)
   Genes: 887292.3.1135.peg or 887292.3.635.peg

15. Phosphoserine Transaminase, EC 2.6.1.52
   3-phosphonatooxypyruvate(3-) + L-glutamate => 2-Oxoglutarate + O-Phospho-L-serine  (cytosol)
   Genes: 887292.3.1291_2.peg

16. Phosphoserine Phosphatase (L-Serine), EC 3.1.3.3
   Water + O-Phospho-L-serine => hydrogenphosphate + L-serine  (cytosol)
   Genes: 887292.3.1239_4.peg or 887292.3.831_4.peg

Subsystem: Glycine, serine, alanine, and threonine metabolism